Cardiolipin Biosynthesis CL(20:5(5Z,8Z,11Z,14Z,17Z)/18:0/20:4(5Z,8Z,11Z,14Z)/16:1(9Z)) (SMP0695164)

Organism: Rattus norvegicus
Category: Metabolite Pathway / Metabolic
Propagated by homology from S

Summary:
Cardiolipin (CL) is an important component of the inner mitochondrial membrane where it constitutes about 20% of the total lipid composition. It is essential for the optimal function of numerous enzymes that are involved in mitochondrial energy metabolism (Wikipedia). Cardiolipin biosynthesis occurs mainly in the mitochondria, but there also exists an alternative synthesis route for CDP-diacylglycerol that takes place in the endoplasmic reticulum. This second route may supplement this pathway. All membrane-localized enzymes are coloured dark green in the image. First, dihydroxyacetone phosphate (or glycerone phosphate) from glycolysis is used by the cytosolic enzyme glycerol-3-phosphate dehydrogenase [NAD(+)] to synthesize sn-glycerol 3-phosphate. Second, the mitochondrial outer membrane enzyme glycerol-3-phosphate acyltransferase esterifies an acyl-group to the sn-1 position of sn-glycerol 3-phosphate to form 1-acyl-sn-glycerol 3-phosphate (lysophosphatidic acid or LPA). Third, the enzyme 1-acyl-sn-glycerol-3-phosphate acyltransferase converts LPA into phosphatidic acid (PA or 1,2-diacyl-sn-glycerol 3-phosphate) by esterifying an acyl-group to the sn-2 position of the glycerol backbone. PA is then transferred to the inner mitochondrial membrane to continue cardiolipin synthesis. Fourth, magnesium-dependent phosphatidate cytidylyltransferase catalyzes the conversion of PA into CDP-diacylglycerol. Fifth, CDP-diacylglycerol--glycerol-3-phosphate 3-phosphatidyltransferase synthesizes phosphatidylglycerophosphate (PGP). Sixth, phosphatidylglycerophosphatase and protein-tyrosine phosphatase dephosphorylates PGP to form phosphatidylglycerol (PG). Last, cardiolipin synthase catalyzes the synthesis of cardiolipin by transferring a phosphatidyl group from a second CDP-diacylglycerol to PG. It requires a divalent metal cation cofactor.

References:
PMID 15057822, PMID 22673903, PMID 15489334, PMID 15632090